Urea cycle in Bradyrhizobium japonicum USDA 124
Subsystem of AGORA2 Bradyrhizobium japonicum USDA 124, a genome-scale metabolic model of Bradyrhizobium japonicum USDA 124, version 2.01. It holds 8 reactions and 10 genes.

reaction | equation | compartment | EC | gene rule | PMID
ACGS: N-acetylglutamate synthase | Acetyl-CoA + L-glutamate -> N-acetyl-L-glutamate(2-) + Coenzyme A + proton | cytosol | 2.3.1.1 | 1038862.3.5563_19_1.peg or 1038862.3.5563_19_1.peg | -
ACODAr: Acetylornithine deacetylase, reversible | N(2)-acetyl-L-ornithine + Water <-> Acetate + Ornithine | cytosol | 3.5.1.14, 3.5.1.16 | 1038862.3.1306_8.peg or 1038862.3.2115_8.peg or 1038862.3.3734_8.peg or 1038862.3.3898.peg | -
OCBT: ornithine carbamoyltransferase | Carbamoyl phosphate + Ornithine <-> L-citrulline + proton + hydrogenphosphate | cytosol | 2.1.3.3 | 1038862.3.2116_21.peg | -
ORNDC: Ornithine Decarboxylase | proton + Ornithine -> Carbon dioxide + Putrescine | cytosol | 4.1.1.17 | B370_RS0136680 | -
SPMS: Spermidine Synthase | S-Adenosylmethioninamine + Putrescine -> 5-Methylthioadenosine + proton + Spermidine | cytosol | 2.5.1.16 | B370_RS0139130 | -
AGPR: N-acetyl-g-glutamyl-phosphate reductase | 2-acetamido-5-oxopentanoate + Nicotinamide adenine dinucleotide phosphate + hydrogenphosphate <-> N-acetyl-L-gamma-glutamyl phosphate(3-) + proton + Nicotinamide adenine dinucleotide phosphate - reduced | cytosol | 1.2.1.38 | 1038862.3.7783_5.peg | -
ARGN: Arginase | L-arginine + Water -> Ornithine + Urea | cytosol | 3.5.3.1 | B370_RS0120580 | -
G5SADs: L-Glutamate 5-Semialdehyde Dehydratase (Spontaneous) | L-Glutamate 5-semialdehyde -> 1-Pyrroline-5-carboxylate + Water + proton | cytosol | - | - | -